A KEGG organism pathway
Organism: Prosthecochloris sp. CIB 2401 (Prokaryotes > Bacteria > Chlorobiota > Prosthecochloris)
Derived from the reference map by orthology, which does not show that the pathway is active here.

## Reaction sequence 1
(1) Pyruvate => (S)-2-Acetolactate. (S)-2-Acetolactate + CO2 <=> 2 Pyruvate (R00226, EC 2.2.1.6). Catalysed by acetolactate synthase I/II/III large subunit: ilvB_2 (Ptc2401_01586); acetolactate synthase I/III small subunit: ilvH (Ptc2401_01587).
(2) (S)-2-Acetolactate <=> 3-Hydroxy-3-methyl-2-oxobutanoic acid (R05071, EC 1.1.1.86). Catalysed by ketol-acid reductoisomerase: ilvC (Ptc2401_01588).
(3) 3-Hydroxy-3-methyl-2-oxobutanoic acid => (R)-2,3-Dihydroxy-3-methylbutanoate. (R)-2,3-Dihydroxy-3-methylbutanoate + NADP+ <=> 3-Hydroxy-3-methyl-2-oxobutanoic acid + NADPH + H+ (R04440, EC 1.1.1.86). Catalysed by ketol-acid reductoisomerase: ilvC.
- Alternative to steps 2-3: (S)-2-Acetolactate => (R)-2,3-Dihydroxy-3-methylbutanoate. (R)-2,3-Dihydroxy-3-methylbutanoate + NADP+ <=> (S)-2-Acetolactate + NADPH + H+ (R04439, EC 1.1.1.86). Catalysed by ketol-acid reductoisomerase: ilvC.
(4) (R)-2,3-Dihydroxy-3-methylbutanoate => 3-Methyl-2-oxobutanoic acid. (R)-2,3-Dihydroxy-3-methylbutanoate <=> 3-Methyl-2-oxobutanoic acid + H2O (R04441, EC 4.2.1.9). Catalysed by dihydroxy-acid dehydratase: ilvD (Ptc2401_01585).
(5) 3-Methyl-2-oxobutanoic acid <=> L-Valine. L-Valine + 2-Oxoglutarate <=> 3-Methyl-2-oxobutanoic acid + L-Glutamate (R01214, EC 2.6.1.42). Catalysed by branched-chain amino acid aminotransferase: ilvE (Ptc2401_00570).
(6) New starting compound: 2-Oxobutanoate => (S)-2-Aceto-2-hydroxybutanoate. Pyruvate + 2-Oxobutanoate <=> (S)-2-Aceto-2-hydroxybutanoate + CO2 (R08648, EC 2.2.1.6). Catalysed by acetolactate synthase I/II/III large subunit: ilvB_2; acetolactate synthase I/III small subunit: ilvH.
(7) (S)-2-Aceto-2-hydroxybutanoate <=> (R)-3-Hydroxy-3-methyl-2-oxopentanoate (R05069, EC 1.1.1.86). Catalysed by ketol-acid reductoisomerase: ilvC.
(8) (R)-3-Hydroxy-3-methyl-2-oxopentanoate => (R)-2,3-Dihydroxy-3-methylpentanoate. (R)-2,3-Dihydroxy-3-methylpentanoate + NADP+ <=> (R)-3-Hydroxy-3-methyl-2-oxopentanoate + NADPH + H+ (R05068, EC 1.1.1.86). Catalysed by ketol-acid reductoisomerase: ilvC.
(9) (R)-2,3-Dihydroxy-3-methylpentanoate => (S)-3-Methyl-2-oxopentanoic acid. (R)-2,3-Dihydroxy-3-methylpentanoate <=> (S)-3-Methyl-2-oxopentanoic acid + H2O (R05070, EC 4.2.1.9). Catalysed by dihydroxy-acid dehydratase: ilvD.
(10) (S)-3-Methyl-2-oxopentanoic acid <=> L-Isoleucine. L-Isoleucine + 2-Oxoglutarate <=> (S)-3-Methyl-2-oxopentanoic acid + L-Glutamate (R02199, EC 2.6.1.42). Catalysed by branched-chain amino acid aminotransferase: ilvE.

## Reaction sequence 2
(1) Chorismate => Anthranilate. Chorismate + Ammonia <=> Anthranilate + Pyruvate + H2O (R00985, EC 4.1.3.27). Catalysed by anthranilate synthase component I: trpE (Ptc2401_00644); anthranilate synthase component II: trpG (Ptc2401_01940). Alternatively: Chorismate + L-Glutamine <=> Anthranilate + Pyruvate + L-Glutamate (R00986, EC 4.1.3.27). Catalysed by anthranilate synthase component I: trpE; anthranilate synthase component II: trpG.
(2) Anthranilate => N-(5-Phospho-D-ribosyl)anthranilate. N-(5-Phospho-D-ribosyl)anthranilate + Diphosphate <=> Anthranilate + 5-Phospho-alpha-D-ribose 1-diphosphate (R01073, EC 2.4.2.18). Catalysed by anthranilate phosphoribosyltransferase: trpD2 (Ptc2401_00567), trpD (Ptc2401_00876).
(3) N-(5-Phospho-D-ribosyl)anthranilate <=> 1-(2-Carboxyphenylamino)-1-deoxy-D-ribulose 5-phosphate (R03509, EC 5.3.1.24). Catalysed by phosphoribosylanthranilate isomerase: trpF (Ptc2401_01484).
(4) 1-(2-Carboxyphenylamino)-1-deoxy-D-ribulose 5-phosphate => Indoleglycerol phosphate. 1-(2-Carboxyphenylamino)-1-deoxy-D-ribulose 5-phosphate <=> Indoleglycerol phosphate + CO2 + H2O (R03508, EC 4.1.1.48). Catalysed by indole-3-glycerol phosphate synthase: trpC (Ptc2401_00511).
(5) Indoleglycerol phosphate => L-Tryptophan. L-Serine + Indoleglycerol phosphate <=> L-Tryptophan + D-Glyceraldehyde 3-phosphate + H2O (R02722, EC 4.2.1.20). Catalysed by tryptophan synthase alpha chain: trpA (Ptc2401_01651); tryptophan synthase beta chain: trpB_2 (Ptc2401_01661); tryptophan synthase beta chain: trpB_1 (Ptc2401_00295).

## Reaction sequence 3
(1) L-Aspartate => 4-Phospho-L-aspartate. ATP + L-Aspartate <=> ADP + 4-Phospho-L-aspartate (R00480, EC 2.7.2.4). Catalysed by aspartate kinase: lysC (Ptc2401_02193); bifunctional aspartokinase / homoserine dehydrogenase 1: thrA (Ptc2401_00243).
(2) 4-Phospho-L-aspartate => L-Aspartate 4-semialdehyde. L-Aspartate 4-semialdehyde + Orthophosphate + NADP+ <=> 4-Phospho-L-aspartate + NADPH + H+ (R02291, EC 1.2.1.11). Catalysed by aspartate-semialdehyde dehydrogenase: asd (Ptc2401_02025).
(3) L-Aspartate 4-semialdehyde => L-Homoserine. L-Homoserine + NAD+ <=> L-Aspartate 4-semialdehyde + NADH + H+ (R01773, EC 1.1.1.3). Catalysed by bifunctional aspartokinase / homoserine dehydrogenase 1: thrA. Alternatively: L-Homoserine + NADP+ <=> L-Aspartate 4-semialdehyde + NADPH + H+ (R01775, EC 1.1.1.3). Catalysed by bifunctional aspartokinase / homoserine dehydrogenase 1: thrA.
(4) L-Homoserine => O-Phospho-L-homoserine. ATP + L-Homoserine <=> ADP + O-Phospho-L-homoserine (R01771, EC 2.7.1.39). Catalysed by homoserine kinase: thrB (Ptc2401_00240).
(5) O-Phospho-L-homoserine => L-Threonine. O-Phospho-L-homoserine + H2O <=> L-Threonine + Orthophosphate (R01466, EC 4.2.3.1). Catalysed by threonine synthase: thrC (Ptc2401_00239).

## Reaction sequence 4
(1) L-Glutamate => N-Acetyl-L-glutamate. Acetyl-CoA + L-Glutamate <=> CoA + N-Acetyl-L-glutamate (R00259, EC 2.3.1.1). Catalysed by amino-acid N-acetyltransferase: argA (Ptc2401_02129); glutamate N-acetyltransferase / amino-acid N-acetyltransferase: argJ (Ptc2401_01109).
(2) N-Acetyl-L-glutamate => N-Acetyl-L-glutamate 5-phosphate. ATP + N-Acetyl-L-glutamate <=> ADP + N-Acetyl-L-glutamate 5-phosphate (R02649, EC 2.7.2.8). Catalysed by acetylglutamate kinase: argB (Ptc2401_01108).
(3) N-Acetyl-L-glutamate 5-phosphate => N-Acetyl-L-glutamate 5-semialdehyde. N-Acetyl-L-glutamate 5-semialdehyde + Orthophosphate + NADP+ <=> N-Acetyl-L-glutamate 5-phosphate + NADPH + H+ (R03443, EC 1.2.1.38). Catalysed by N-acetyl-gamma-glutamyl-phosphate reductase: argC (Ptc2401_01110).
(4) N-Acetyl-L-glutamate 5-semialdehyde => N-Acetylornithine. N-Acetylornithine + 2-Oxoglutarate <=> N-Acetyl-L-glutamate 5-semialdehyde + L-Glutamate (R02283, EC 2.6.1.11). Catalysed by acetylornithine/N-succinyldiaminopimelate aminotransferase: argD (Ptc2401_01764).
(5) N-Acetylornithine => L-Ornithine. N-Acetylornithine + L-Glutamate <=> L-Ornithine + N-Acetyl-L-glutamate (R02282, EC 2.3.1.35). Catalysed by glutamate N-acetyltransferase / amino-acid N-acetyltransferase: argJ.

## Reaction sequence 5
(1) Oxaloacetate + Acetyl-CoA => Citrate. Citrate + CoA <=> Acetyl-CoA + H2O + Oxaloacetate (R00351, EC 2.3.3.1). Catalysed by citrate synthase: aarA (Ptc2401_01958).
(2) Citrate => Isocitrate. Citrate <=> cis-Aconitate + H2O (R01325, EC 4.2.1.3). Catalysed by aconitate hydratase 2 / 2-methylisocitrate dehydratase: acnB (Ptc2401_01637). Then: Isocitrate <=> cis-Aconitate + H2O (R01900, EC 4.2.1.3). Catalysed by aconitate hydratase 2 / 2-methylisocitrate dehydratase: acnB. Alternatively: Citrate <=> Isocitrate (R01324, EC 4.2.1.3). Catalysed by aconitate hydratase 2 / 2-methylisocitrate dehydratase: acnB.
(3) Isocitrate => 2-Oxoglutarate. Isocitrate + NADP+ <=> Oxalosuccinate + NADPH + H+ (R01899, EC 1.1.1.42). Catalysed by isocitrate dehydrogenase: icd2 (Ptc2401_00496). Then: Oxalosuccinate <=> 2-Oxoglutarate + CO2 (R00268, EC 1.1.1.42). Catalysed by isocitrate dehydrogenase: icd2. Alternatively: Isocitrate + NADP+ <=> 2-Oxoglutarate + CO2 + NADPH + H+ (R00267, EC 1.1.1.42). Catalysed by isocitrate dehydrogenase: icd2.

## Reaction sequence 6
(1) Carbamoyl phosphate + L-Ornithine => L-Citrulline. Carbamoyl phosphate + L-Ornithine <=> Orthophosphate + L-Citrulline (R01398, EC 2.1.3.3). Catalysed by ornithine carbamoyltransferase: argF (Ptc2401_01107).
(2) L-Citrulline + L-Aspartate => N-(L-Arginino)succinate. ATP + L-Citrulline + L-Aspartate <=> AMP + Diphosphate + N-(L-Arginino)succinate (R01954, EC 6.3.4.5). Catalysed by argininosuccinate synthase: argG (Ptc2401_01105).
(3) N-(L-Arginino)succinate => L-Arginine + Fumarate. N-(L-Arginino)succinate <=> Fumarate + L-Arginine (R01086, EC 4.3.2.1). Catalysed by argininosuccinate lyase: argH1 (Ptc2401_01100).

## Reaction sequence 7
(1) L-Serine => O-Acetyl-L-serine. L-Serine + Acetyl-CoA <=> O-Acetyl-L-serine + CoA (R00586, EC 2.3.1.30). Catalysed by serine O-acetyltransferase: cysE_1 (Ptc2401_00657), cysE_2 (Ptc2401_01133), cysE_3 (Ptc2401_01136).
(2) O-Acetyl-L-serine + Hydrogen sulfide => L-Cysteine. O-Acetyl-L-serine + Hydrogen sulfide <=> L-Cysteine + Acetate (R00897, EC 2.5.1.47). Catalysed by cysteine synthase: cysK1 (Ptc2401_02063).

## Reaction sequence 8 (genes listed for only part of it)
(1) L-Aspartate => 4-Phospho-L-aspartate. Reaction R00480 (lysC, thrA), as in step 1 of reaction sequence 3.
(2) 4-Phospho-L-aspartate => L-Aspartate 4-semialdehyde. Reaction R02291 (asd), as in step 2 of reaction sequence 3.
(3) L-Aspartate 4-semialdehyde => (2S,4S)-4-Hydroxy-2,3,4,5-tetrahydrodipicolinate. L-Aspartate 4-semialdehyde + Pyruvate <=> (2S,4S)-4-Hydroxy-2,3,4,5-tetrahydrodipicolinate + H2O (R10147, EC 4.3.3.7). Catalysed by 4-hydroxy-tetrahydrodipicolinate synthase: dapA (Ptc2401_00557).
(4) (2S,4S)-4-Hydroxy-2,3,4,5-tetrahydrodipicolinate => 2,3,4,5-Tetrahydrodipicolinate. 2,3,4,5-Tetrahydrodipicolinate + NAD+ + H2O <=> (2S,4S)-4-Hydroxy-2,3,4,5-tetrahydrodipicolinate + NADH + H+ (R04198, EC 1.17.1.8). Catalysed by 4-hydroxy-tetrahydrodipicolinate reductase: dapB (Ptc2401_01972). Alternatively: 2,3,4,5-Tetrahydrodipicolinate + NADP+ + H2O <=> (2S,4S)-4-Hydroxy-2,3,4,5-tetrahydrodipicolinate + NADPH + H+ (R04199, EC 1.17.1.8). Catalysed by 4-hydroxy-tetrahydrodipicolinate reductase: dapB.
(5) 2,3,4,5-Tetrahydrodipicolinate => N-Succinyl-2-L-amino-6-oxoheptanedioate. Succinyl-CoA + 2,3,4,5-Tetrahydrodipicolinate + H2O <=> CoA + N-Succinyl-2-L-amino-6-oxoheptanedioate (R04365, EC 2.3.1.117). Catalysed by 2,3,4,5-tetrahydropyridine-2,6-dicarboxylate N-succinyltransferase: dapD (Ptc2401_00019).
(6) N-Succinyl-2-L-amino-6-oxoheptanedioate => N-Succinyl-LL-2,6-diaminoheptanedioate. N-Succinyl-LL-2,6-diaminoheptanedioate + 2-Oxoglutarate <=> N-Succinyl-2-L-amino-6-oxoheptanedioate + L-Glutamate (R04475, EC 2.6.1.17). Catalysed by acetylornithine/N-succinyldiaminopimelate aminotransferase: argD.
(7) N-Succinyl-LL-2,6-diaminoheptanedioate => LL-2,6-Diaminoheptanedioate. Reaction R02734. No gene is listed for this step.
(8) LL-2,6-Diaminoheptanedioate <=> meso-2,6-Diaminoheptanedioate (R02735, EC 5.1.1.7). Catalysed by diaminopimelate epimerase: dapF (Ptc2401_00250).
(9) meso-2,6-Diaminoheptanedioate => L-Lysine. meso-2,6-Diaminoheptanedioate <=> L-Lysine + CO2 (R00451, EC 4.1.1.20). Catalysed by diaminopimelate decarboxylase: lysA (Ptc2401_00704).

## Reaction sequence 9 (genes listed for only part of it)
(1) L-Aspartate => 4-Phospho-L-aspartate. Reaction R00480 (lysC, thrA), as in step 1 of reaction sequence 3.
(2) 4-Phospho-L-aspartate => L-Aspartate 4-semialdehyde. Reaction R02291 (asd), as in step 2 of reaction sequence 3.
(3) L-Aspartate 4-semialdehyde => L-Homoserine. Reaction R01773 (thrA), as in step 3 of reaction sequence 3. Alternatively: Reaction R01775 (thrA), as in step 3 of reaction sequence 3.
(4) L-Homoserine => O-Succinyl-L-homoserine. Succinyl-CoA + L-Homoserine <=> CoA + O-Succinyl-L-homoserine (R01777, EC 2.3.1.46). Catalysed by homoserine O-acetyltransferase/O-succinyltransferase: metX (Ptc2401_01599).
(5) O-Succinyl-L-homoserine => L-Cystathionine. O-Succinyl-L-homoserine + L-Cysteine <=> L-Cystathionine + Succinate (R03260, EC 2.5.1.48). Catalysed by cystathionine gamma-synthase: metC (Ptc2401_00866).
(6) From the product of step 3: L-Homoserine => O-Phospho-L-homoserine. Reaction R01771 (thrB), as in step 4 of reaction sequence 3.
(7) O-Phospho-L-homoserine => L-Cystathionine. Reaction R13363. No gene is listed for this step.
(8) L-Cystathionine => L-Homocysteine. Reaction R01286. No gene is listed for this step.
(9) L-Homocysteine => L-Methionine. 5-Methyltetrahydrofolate + L-Homocysteine <=> Tetrahydrofolate + L-Methionine (R00946, EC 2.1.1.13). Catalysed by 5-methyltetrahydrofolate--homocysteine methyltransferase: metH (Ptc2401_01980).

## Reaction sequence 10 (genes listed for only part of it)
(1) 5-Phospho-alpha-D-ribose 1-diphosphate => 1-(5-Phospho-D-ribosyl)-ATP. 1-(5-Phospho-D-ribosyl)-ATP + Diphosphate <=> ATP + 5-Phospho-alpha-D-ribose 1-diphosphate (R01071, EC 2.4.2.17). Catalysed by ATP phosphoribosyltransferase: hisG (Ptc2401_02055).
(2) 1-(5-Phospho-D-ribosyl)-ATP => Phosphoribosyl-AMP. Reaction R04035. No gene is listed for this step.
(3) Phosphoribosyl-AMP => 5-(5-Phospho-D-ribosylaminoformimino)-1-(5-phosphoribosyl)-imidazole-4-carboxamide. Phosphoribosyl-AMP + H2O <=> 5-(5-Phospho-D-ribosylaminoformimino)-1-(5-phosphoribosyl)-imidazole-4-carboxamide (R04037, EC 3.5.4.19). Catalysed by phosphoribosyl-AMP cyclohydrolase: Ptc2401_00448.
(4) 5-(5-Phospho-D-ribosylaminoformimino)-1-(5-phosphoribosyl)-imidazole-4-carboxamide <=> N-(5'-Phospho-D-1'-ribulosylformimino)-5-amino-1-(5''-phospho-D-ribosyl)-4-imidazolecarboxamide (R04640, EC 5.3.1.16). Catalysed by phosphoribosylformimino-5-aminoimidazole carboxamide ribotide isomerase: hisA (Ptc2401_00456).
(5) N-(5'-Phospho-D-1'-ribulosylformimino)-5-amino-1-(5''-phospho-D-ribosyl)-4-imidazolecarboxamide => D-erythro-1-(Imidazol-4-yl)glycerol 3-phosphate. N-(5'-Phospho-D-1'-ribulosylformimino)-5-amino-1-(5''-phospho-D-ribosyl)-4-imidazolecarboxamide + L-Glutamine <=> D-erythro-1-(Imidazol-4-yl)glycerol 3-phosphate + 1-(5'-Phosphoribosyl)-5-amino-4-imidazolecarboxamide + L-Glutamate (R04558, EC 4.3.2.10). Catalysed by imidazole glycerol-phosphate synthase subunit HisF: hisF (Ptc2401_00596); imidazole glycerol-phosphate synthase subunit HisH: hisH1 (Ptc2401_00455).
(6) D-erythro-1-(Imidazol-4-yl)glycerol 3-phosphate => 3-(Imidazol-4-yl)-2-oxopropyl phosphate. D-erythro-1-(Imidazol-4-yl)glycerol 3-phosphate <=> 3-(Imidazol-4-yl)-2-oxopropyl phosphate + H2O (R03457, EC 4.2.1.19). Catalysed by imidazoleglycerol-phosphate dehydratase: hisB (Ptc2401_01465).
(7) 3-(Imidazol-4-yl)-2-oxopropyl phosphate => L-Histidinol phosphate. L-Histidinol phosphate + 2-Oxoglutarate <=> 3-(Imidazol-4-yl)-2-oxopropyl phosphate + L-Glutamate (R03243, EC 2.6.1.9). Catalysed by histidinol-phosphate aminotransferase: hisC2 (Ptc2401_00771).
(8) L-Histidinol phosphate => L-Histidinol. L-Histidinol phosphate + H2O <=> L-Histidinol + Orthophosphate (R03013, EC 3.1.3.15). Catalysed by histidinol-phosphatase: hisN (Ptc2401_00660).
(9) L-Histidinol => L-Histidinal. L-Histidinol + NAD+ <=> L-Histidinal + NADH + H+ (R03012, EC 1.1.1.23). Catalysed by histidinol dehydrogenase: hisD (Ptc2401_01639).
(10) L-Histidinal => L-Histidine. L-Histidinal + H2O + NAD+ <=> L-Histidine + NADH + H+ (R01163, EC 1.1.1.23). Catalysed by histidinol dehydrogenase: hisD.

## Reaction sequence 11 (genes listed for only part of it)
(1) Phosphoenolpyruvate + D-Erythrose 4-phosphate => 2-Dehydro-3-deoxy-D-arabino-heptonate 7-phosphate. Phosphoenolpyruvate + D-Erythrose 4-phosphate + H2O <=> 2-Dehydro-3-deoxy-D-arabino-heptonate 7-phosphate + Orthophosphate (R01826, EC 2.5.1.54). Catalysed by 3-deoxy-7-phosphoheptulonate synthase: aroF (Ptc2401_01300).
(2) 2-Dehydro-3-deoxy-D-arabino-heptonate 7-phosphate => 3-Dehydroquinate. 2-Dehydro-3-deoxy-D-arabino-heptonate 7-phosphate <=> 3-Dehydroquinate + Orthophosphate (R03083, EC 4.2.3.4). Catalysed by 3-dehydroquinate synthase: aroB (Ptc2401_00682).
(3) 3-Dehydroquinate => 3-Dehydroshikimate. 3-Dehydroquinate <=> 3-Dehydroshikimate + H2O (R03084, EC 4.2.1.10). Catalysed by 3-dehydroquinate dehydratase II: yqhS (Ptc2401_01203).
(4) 3-Dehydroshikimate => Shikimate. Reaction R02413. No gene is listed for this step.
(5) Shikimate => Shikimate 3-phosphate. ATP + Shikimate <=> ADP + Shikimate 3-phosphate (R02412, EC 2.7.1.71). Catalysed by shikimate kinase: aroK (Ptc2401_00683).
(6) Shikimate 3-phosphate => 5-O-(1-Carboxyvinyl)-3-phosphoshikimate. Phosphoenolpyruvate + Shikimate 3-phosphate <=> Orthophosphate + 5-O-(1-Carboxyvinyl)-3-phosphoshikimate (R03460, EC 2.5.1.19). Catalysed by 3-phosphoshikimate 1-carboxyvinyltransferase: aroA (Ptc2401_02018).
(7) 5-O-(1-Carboxyvinyl)-3-phosphoshikimate => Chorismate. 5-O-(1-Carboxyvinyl)-3-phosphoshikimate <=> Chorismate + Orthophosphate (R01714, EC 4.2.3.5). Catalysed by chorismate synthase: aroC (Ptc2401_00658).

## Reaction sequence 12 (genes listed for only part of it)
(1) Glycerone phosphate <=> D-Glyceraldehyde 3-phosphate. D-Glyceraldehyde 3-phosphate <=> Glycerone phosphate (R01015, EC 5.3.1.1). Catalysed by triosephosphate isomerase (TIM): tpiA (Ptc2401_00648).
(2) D-Glyceraldehyde 3-phosphate <=> 3-Phospho-D-glyceroyl phosphate. D-Glyceraldehyde 3-phosphate + Orthophosphate + NAD+ <=> 3-Phospho-D-glyceroyl phosphate + NADH + H+ (R01061, EC 1.2.1.12). Catalysed by glyceraldehyde 3-phosphate dehydrogenase (phosphorylating): gap (Ptc2401_00629).
(3) 3-Phospho-D-glyceroyl phosphate <=> 3-Phospho-D-glycerate. ATP + 3-Phospho-D-glycerate <=> ADP + 3-Phospho-D-glyceroyl phosphate (R01512, EC 2.7.2.3). Catalysed by phosphoglycerate kinase: pgk (Ptc2401_02290).
(4) 3-Phospho-D-glycerate <=> 2-Phospho-D-glycerate. 2-Phospho-D-glycerate <=> 3-Phospho-D-glycerate (R01518, EC 5.4.2.11). Catalysed by 2,3-bisphosphoglycerate-dependent phosphoglycerate mutase: gpmA (Ptc2401_01752).
(5) 2-Phospho-D-glycerate <=> Phosphoenolpyruvate. 2-Phospho-D-glycerate <=> Phosphoenolpyruvate + H2O (R00658, EC 4.2.1.11). Catalysed by enolase 1/2/3: eno (Ptc2401_00255).
(6) Phosphoenolpyruvate => Pyruvate. Reaction R00200. No gene is listed for this step.

## Reaction sequence 13 (genes listed for only part of it)
(1) D-Fructose 6-phosphate + D-Glyceraldehyde 3-phosphate <=> D-Erythrose 4-phosphate + D-Xylulose 5-phosphate (R01067, EC 2.2.1.1). Catalysed by transketolase: tktB (Ptc2401_00784), dxs_2 (Ptc2401_00975), tkt (Ptc2401_01985).
(2) D-Erythrose 4-phosphate + D-Fructose 6-phosphate <=> Sedoheptulose 7-phosphate + D-Glyceraldehyde 3-phosphate. Reaction R08575. No gene is listed for this step.
(3) Sedoheptulose 7-phosphate + D-Glyceraldehyde 3-phosphate <=> D-Ribose 5-phosphate + D-Xylulose 5-phosphate (R01641, EC 2.2.1.1). Catalysed by transketolase: tktB, dxs_2, tkt.
(4) D-Xylulose 5-phosphate <=> D-Ribulose 5-phosphate. D-Ribulose 5-phosphate <=> D-Xylulose 5-phosphate (R01529, EC 5.1.3.1). Catalysed by ribulose-phosphate 3-epimerase: rpe (Ptc2401_00512).
(5) D-Ribulose 5-phosphate <=> D-Ribose 5-phosphate. D-Ribose 5-phosphate <=> D-Ribulose 5-phosphate (R01056, EC 5.3.1.6). Catalysed by ribose 5-phosphate isomerase B: rpiB (Ptc2401_01095).

## Reaction sequence 14 (genes listed for only part of it)
(1) Pyruvate => (R)-2-Methylmalate. Reaction R07399. No gene is listed for this step.
(2) (R)-2-Methylmalate => 2-Methylmaleate. (R)-2-Methylmalate <=> 2-Methylmaleate + H2O (R03896, EC 4.2.1.35). Catalysed by 3-isopropylmalate/(R)-2-methylmalate dehydratase large subunit: dmdA (Ptc2401_01591); 3-isopropylmalate/(R)-2-methylmalate dehydratase small subunit: dmdB (Ptc2401_01592).
(3) 2-Methylmaleate => D-erythro-3-Methylmalate. 2-Methylmaleate + H2O <=> D-erythro-3-Methylmalate (R03898, EC 4.2.1.35). Catalysed by 3-isopropylmalate/(R)-2-methylmalate dehydratase large subunit: dmdA; 3-isopropylmalate/(R)-2-methylmalate dehydratase small subunit: dmdB.
(4) D-erythro-3-Methylmalate => 2-Oxobutanoate. 2-Oxobutanoate + CO2 + NADH + H+ <=> D-erythro-3-Methylmalate + NAD+ (R00994, EC 1.1.1.85). Catalysed by 3-isopropylmalate dehydrogenase: leuB (Ptc2401_01589).

## Reaction sequence 15 (genes listed for only part of it)
(1) D-Ribulose 5-phosphate + Formaldehyde <=> D-arabino-Hex-3-ulose 6-phosphate. Reaction R05338. No gene is listed for this step.
(2) D-arabino-Hex-3-ulose 6-phosphate <=> D-Fructose 6-phosphate. Reaction R05339. No gene is listed for this step.
(3) D-Fructose 6-phosphate <=> D-Fructose 1,6-bisphosphate. ATP + D-Fructose 6-phosphate <=> ADP + D-Fructose 1,6-bisphosphate (R00756, EC 2.7.1.11). Catalysed by 6-phosphofructokinase 1: pfkA1 (Ptc2401_00571).
(4) D-Fructose 1,6-bisphosphate <=> D-Glyceraldehyde 3-phosphate. D-Fructose 1,6-bisphosphate <=> Glycerone phosphate + D-Glyceraldehyde 3-phosphate (R01068, EC 4.1.2.13). Catalysed by fructose-bisphosphate aldolase, class II: fda (Ptc2401_01098).

## Reaction sequence 16 (genes listed for only part of it)
(1) L-Glutamate => L-Glutamyl 5-phosphate. ATP + L-Glutamate <=> ADP + L-Glutamyl 5-phosphate (R00239, EC 2.7.2.11). Catalysed by glutamate 5-kinase: proB (Ptc2401_00635).
(2) L-Glutamyl 5-phosphate => L-Glutamate 5-semialdehyde. Reaction R03313. No gene is listed for this step.
(3) L-Glutamate 5-semialdehyde => (S)-1-Pyrroline-5-carboxylate. L-Glutamate 5-semialdehyde <=> (S)-1-Pyrroline-5-carboxylate + H2O (R03314). Non-enzymatic.
(4) (S)-1-Pyrroline-5-carboxylate => L-Proline. L-Proline + NADP+ <=> (S)-1-Pyrroline-5-carboxylate + NADPH + H+ (R01251, EC 1.5.1.2). Catalysed by pyrroline-5-carboxylate reductase: proC (Ptc2401_02151).

## Further reactions
- L-Methionine => S-Adenosyl-L-methionine. Orthophosphate + Diphosphate + S-Adenosyl-L-methionine <=> ATP + L-Methionine + H2O (R00177, EC 2.5.1.6). Catalysed by S-adenosylmethionine synthetase: metK (Ptc2401_01481).
- O-Phospho-L-serine => L-Serine. O-Phospho-L-serine + H2O <=> L-Serine + Orthophosphate (R00582, EC 3.1.3.3). Catalysed by phosphoserine phosphatase: serB (Ptc2401_00283).
- Prephenate => Phenylpyruvate. Prephenate <=> Phenylpyruvate + H2O + CO2 (R01373, EC 4.2.1.51). Catalysed by prephenate dehydratase: pheA (Ptc2401_00516).
- Phenylpyruvate => L-Phenylalanine. L-Phenylalanine + 2-Oxoglutarate <=> Phenylpyruvate + L-Glutamate (R00694, EC 2.6.1.1, 2.6.1.9). Catalysed by aspartate aminotransferase: Ptc2401_00787; histidinol-phosphate aminotransferase: hisC2.
- Prephenate => 3-(4-Hydroxyphenyl)pyruvate. Prephenate + NAD+ <=> 3-(4-Hydroxyphenyl)pyruvate + CO2 + NADH + H+ (R01728, EC 1.3.1.12). Catalysed by prephenate dehydrogenase: tyrC (Ptc2401_02182).
- 3-(4-Hydroxyphenyl)pyruvate => L-Tyrosine. L-Tyrosine + 2-Oxoglutarate <=> 3-(4-Hydroxyphenyl)pyruvate + L-Glutamate (R00734, EC 2.6.1.1, 2.6.1.9). Catalysed by aspartate aminotransferase: Ptc2401_00787; histidinol-phosphate aminotransferase: hisC2.
- L-Arogenate => L-Phenylalanine. L-Arogenate <=> L-Phenylalanine + H2O + CO2 (R00691, EC 4.2.1.51). Catalysed by prephenate dehydratase: pheA.
- L-Serine + L-Homocysteine => L-Cystathionine. L-Serine + L-Homocysteine <=> L-Cystathionine + H2O (R01290, EC 4.2.1.22). Catalysed by cystathionine beta-synthase: cbs (Ptc2401_02021).
- D-Ribose 5-phosphate => 5-Phospho-alpha-D-ribose 1-diphosphate. ATP + D-Ribose 5-phosphate <=> AMP + 5-Phospho-alpha-D-ribose 1-diphosphate (R01049, EC 2.7.6.1). Catalysed by ribose-phosphate pyrophosphokinase: prs (Ptc2401_00711).
- Pyruvate => Oxaloacetate. ATP + Pyruvate + HCO3- <=> ADP + Orthophosphate + Oxaloacetate (R00344, EC 6.4.1.1). Catalysed by pyruvate carboxylase subunit B: cfiA (Ptc2401_01011).
- 3-Methyl-2-oxobutanoic acid => alpha-Isopropylmalate. alpha-Isopropylmalate + CoA <=> Acetyl-CoA + 3-Methyl-2-oxobutanoic acid + H2O (R01213, EC 2.3.3.13). Catalysed by 2-isopropylmalate synthase: leuA_1 (Ptc2401_00144), leuA_2 (Ptc2401_01590), leuA_3 (Ptc2401_01593).
- alpha-Isopropylmalate => (2R,3S)-3-Isopropylmalate. (2R,3S)-3-Isopropylmalate <=> alpha-Isopropylmalate (R10170, EC 4.2.1.33). Catalysed by 3-isopropylmalate/(R)-2-methylmalate dehydratase large subunit: dmdA; 3-isopropylmalate/(R)-2-methylmalate dehydratase small subunit: dmdB.
- (2R,3S)-3-Isopropylmalate => 4-Methyl-2-oxopentanoate. (2R,3S)-3-Isopropylmalate + NAD+ <=> 4-Methyl-2-oxopentanoate + CO2 + NADH + H+ (R10052, EC 1.1.1.85). Catalysed by 3-isopropylmalate dehydrogenase: leuB.
- L-Aspartate <=> Oxaloacetate. L-Aspartate + 2-Oxoglutarate <=> Oxaloacetate + L-Glutamate (R00355, EC 2.6.1.1). Catalysed by aspartate aminotransferase: Ptc2401_00787.
- L-Aspartate => L-Asparagine. ATP + L-Aspartate + L-Glutamine + H2O <=> AMP + Diphosphate + L-Asparagine + L-Glutamate (R00578, EC 6.3.5.4). Catalysed by asparagine synthase (glutamine-hydrolysing): asnB (Ptc2401_00069).
- L-Glutamate => L-Glutamine. ATP + L-Glutamate + Ammonia <=> ADP + Orthophosphate + L-Glutamine (R00253, EC 6.3.1.2). Catalysed by glutamine synthetase: Ptc2401_00678.
- L-Glutamine => L-Glutamate. 2 L-Glutamate + NADP+ <=> L-Glutamine + 2-Oxoglutarate + NADPH + H+ (R00114, EC 1.4.1.13). Catalysed by glutamate synthase (NADPH) large chain: gltB_2 (Ptc2401_01751); glutamate synthase (NADPH) small chain: gltD (Ptc2401_00453), gltB_1 (Ptc2401_01750).
- Glycine <=> L-Serine. 5,10-Methylenetetrahydrofolate + Glycine + H2O <=> Tetrahydrofolate + L-Serine (R00945, EC 2.1.2.1). Catalysed by glycine hydroxymethyltransferase: glyA (Ptc2401_00594).
- 2-Oxoglutarate <=> L-Glutamate. L-Alanine + 2-Oxoglutarate <=> Pyruvate + L-Glutamate (R00258, EC 2.6.1.2). Catalysed by alanine-synthesizing transaminase: alaA (Ptc2401_01821).
- (S)-1-Pyrroline-5-carboxylate => L-Proline. L-Proline + NAD+ <=> (S)-1-Pyrroline-5-carboxylate + NADH + H+ (R01248, EC 1.5.1.2). Catalysed by pyrroline-5-carboxylate reductase: proC.
- O-Phospho-L-serine => L-Cysteine. O-Phospho-L-serine + Hydrogen sulfide <=> L-Cysteine + Orthophosphate (R07274, EC 2.5.1.47). Catalysed by cysteine synthase: cysK1.
- L-Histidinol => L-Histidine. L-Histidinol + 2 NAD+ + H2O <=> L-Histidine + 2 NADH + 2 H+ (R01158, EC 1.1.1.23). Catalysed by histidinol dehydrogenase: hisD.
- L-Leucine <=> 4-Methyl-2-oxopentanoate. L-Leucine + 2-Oxoglutarate <=> 4-Methyl-2-oxopentanoate + L-Glutamate (R01090, EC 2.6.1.42). Catalysed by branched-chain amino acid aminotransferase: ilvE.

This pathway is Biosynthesis of amino acids - Prosthecochloris sp. CIB 2401.
KEGG pathway proc01230
Class: Pathway map

This map presents a modular architecture of the biosynthesis pathways of twenty amino acids, which may be viewed as consisting of the core part and its extensions. The core part is the KEGG module for conversion of three-carbon compounds from glyceraldehyde-3P to pyruvate, together with the pathways around serine and glycine. This KEGG module is the most conserved one in the KEGG MODULE database and is found in almost all the completely sequenced genomes. The extensions are the pathways containing the reaction modules RM001, RM033, RM032, and RM002 for biosynthesis of branched-chain amino acids (left) and basic amino acids (bottom), and the pathways for biosynthesis of histidine and aromatic amino acids (top right). It is interesting to note that the so-called essential amino acids that cannot be synthesized in human and other organisms generally appear in these extensions. Furthermore, the bottom extension of basic amino acids appears to be most divergent containing multiple pathways for lysine biosynthesis and multiple gene sets for arginine biosynthesis.

## Modules complete in this genome
- Valine/isoleucine biosynthesis, pyruvate => valine / 2-oxobutanoate => isoleucine (M00019)
- Cysteine biosynthesis, serine => cysteine (M00021)
- Tryptophan biosynthesis, chorismate => tryptophan (M00023)
- Ornithine biosynthesis, glutamate => ornithine (M00028)
- Citrate cycle, first carbon oxidation, oxaloacetate => 2-oxoglutarate (M00010)
- PRPP biosynthesis, ribose-5P => PRPP (M00005)
- Threonine biosynthesis, aspartate => homoserine => threonine (M00018)
- Leucine biosynthesis, 2-oxoisovalerate => 2-oxoisocaproate (M00432)
- Arginine biosynthesis, ornithine => arginine (M00844)
